BiGGr 562_50417: Histidine metabolism
Organism: Escherichia coli (genome 562.50417)
8 reactions and 9 genes.
The model file names no subsystems; reactions are grouped by the subsystem or pathway that their identifiers have in BiGG, VMH, KEGG or MetaCyc, so a group may be only a fragment of its pathway.

- water + L-histidinol(1+) + 2 NAD(1-) => 3 hydron + L-histidine zwitterion + 2 NADH(2-) in the cytosol. histidinol dehydrogenase (EC 1.1.1.23), encoded by IFLNKPJJ_01819. Rhea 20641.
- ATP(4-) + D-ribofuranose 5-phosphate(2-) <=> adenosine 5'-monophosphate(2-) + hydron + 5-O-phosphonato-alpha-D-ribofuranosyl diphosphate(5-) in the cytosol. phosphoribosylpyrophosphate synthetase (EC 2.7.6.1), encoded by IFLNKPJJ_02585. Rhea 15609.
- ATP(4-) + 5-O-phosphonato-alpha-D-ribofuranosyl diphosphate(5-) => diphosphate(3-) + 1-(5-phospho-beta-D-ribosyl)-ATP(6-) in the cytosol. ATP phosphoribosyltransferase (EC 2.4.2.17), encoded by IFLNKPJJ_01820. Rhea 18473.
- water + 1-(5-phospho-beta-D-ribosyl)-ATP(6-) => hydron + diphosphate(3-) + 1-(5-phosphonato-beta-D-ribosyl)-5'-AMP(4-) in the cytosol. phosphoribosyl-ATP pyrophosphatase (EC 3.6.1.31), encoded by IFLNKPJJ_01813. Rhea 22828.
- 1-(5-phospho-beta-D-ribosyl)-5-[(5-phospho-beta-D-ribosylamino)methylideneamino]imidazole-4-carboxamide(4-) <=> 5-[(5-phospho-1-deoxy-D-ribulos-1-ylimino)methylamino]-1-(5-phospho-beta-D-ribosyl)imidazole-4-carboxamide(4-) in the cytosol. 1-(5-phosphoribosyl)-5-[(5-phosphoribosylamino)methylideneamino)imidazole-4-carboxamide isomerase (EC 5.3.1.16), encoded by IFLNKPJJ_01815. Rhea 15469.
- L-glutamine + 5-[(5-phospho-1-deoxy-D-ribulos-1-ylimino)methylamino]-1-(5-phospho-beta-D-ribosyl)imidazole-4-carboxamide(4-) => 5-amino-1-(5-phospho-D-ribosyl)imidazole-4-carboxamide(2-) + D-erythro-1-(imidazol-4-yl)glycerol 3-phosphate(2-) + L-glutamate(1-) + hydron in the cytosol. Imidazole-glycerol-3-phosphate synthase (EC 2.4.2.-, 4.1.3.-, 4.3.2.), encoded by IFLNKPJJ_01816 and IFLNKPJJ_01814. Rhea 24793.
- D-erythro-1-(imidazol-4-yl)glycerol 3-phosphate(2-) => water + 3-(imidazol-4-yl)-2-oxopropyl phosphate(2-) in the cytosol. imidazoleglycerol-phosphate dehydratase (EC 4.2.1.19), encoded by IFLNKPJJ_01817. Rhea 11040.
- L-glutamate(1-) + 3-(imidazol-4-yl)-2-oxopropyl phosphate(2-) => 2-oxoglutarate(2-) + L-histidinol phosphate(1-) in the cytosol. histidinol-phosphate transaminase (EC 2.6.1.9), encoded by IFLNKPJJ_01818. Rhea 23744.

Genes: IFLNKPJJ_01820, IFLNKPJJ_01819, IFLNKPJJ_01817, IFLNKPJJ_02585, IFLNKPJJ_01813, IFLNKPJJ_01815, IFLNKPJJ_01818, IFLNKPJJ_01816, IFLNKPJJ_01814